mbry_drift_model_from_modelseed (xinlia/BuildGEM): Carotenoid biosynthesis
Organism: Methylocystis bryophila
3 reactions and 2 genes.
The model file names no subsystems; reactions are grouped by the subsystem or pathway that their identifiers have in BiGG, VMH, KEGG or MetaCyc, so a group may be only a fragment of its pathway.

reaction | equation | compartment | EC | gene rule | PMID
rxn01489_c0: Geranylgeranyl-diphosphate:geranylgeranyl-diphosphate geranylgeranyltransferase | 2 Geranylgeranyl diphosphate -> PPi + H+ + Prephytoene diphosphate | cytosol | 2.5.1.32, 2.5.1.99 | BDV40298.1 or BDV40356.1 | -
rxn02945_c0: prephytoene diphosphate:geranylgeranyl-diphosphate geranylgeranyltransferase | Prephytoene diphosphate -> PPi + H+ + 15-cis-Phytoene | cytosol | 2.5.1.32 | BDV40298.1 or BDV40356.1 | -
rxn05031_c0: prephytoene diphosphate:geranylgeranyl-diphosphate geranylgeranyltransferase | Prephytoene diphosphate -> PPi + H+ + Phytoene | cytosol | 2.5.1.32 | BDV40298.1 or BDV40356.1 | -

Genes: BDV40298.1, BDV40356.1